# De Novo Triacylglycerol Biosynthesis TG(16:1(9Z)/20:0/20:0) (SMP0015971, PW016846)

Organism: Homo sapiens
Category: Metabolic

## Description
A triglyceride (TG, triacylglycerol, TAG, or triacylglyceride) is an ester derived from glycerol and three fatty acids. Triglycerides are the main constituents of body fat in humans and other animals, as well as vegetable fat. They are also present in the blood to enable the bidirectional transference of adipose fat and blood glucose from the liver, and are a major component of human skin oils. (Wikipedia) De novo biosynthesis of triglycerides is also known as the phosphatidic acid pathway, and it is mainly associated with the liver and adipose tissue. All membrane-localized enzymes are coloured dark green in the image. First, dihydroxyacetone phosphate (or glycerone phosphate) from glycolysis is used by the cytosolic enzyme glycerol-3-phosphate dehydrogenase [NAD(+)] to synthesize sn-glycerol 3-phosphate. Second, the mitochondrial outer membrane enzyme glycerol-3-phosphate acyltransferase esterifies an acyl-group to the sn-1 position of sn-glycerol 3-phosphate to form 1-acyl-sn-glycerol 3-phosphate (lysophosphatidic acid or LPA). The next three steps are localized to the endoplasmic reticulum membrane. The enzyme 1-acyl-sn-glycerol-3-phosphate acyltransferase converts LPA into phosphatidic acid (1,2-diacyl-sn-glycerol 3-phosphate) by esterifying an acyl-group to the sn-2 position of the glycerol backbone. Next, magnesium-dependent phosphatidate phosphatase catalyzes the conversion of phosphatidic acid into diacylglycerol. Last, the enzyme diacylglycerol O-acyltransferase synthesizes triacylglycerol from diacylglycerol and a fatty acyl-CoA.

## Proteins
Glycerol-3-phosphate acyltransferase 1, mitochondrial (GPAM, Q9HCL2); Glycerol-3-phosphate dehydrogenase [NAD(+)], cytoplasmic (GPD1, P21695); 1-acyl-sn-glycerol-3-phosphate acyltransferase alpha (AGPAT1, Q99943); Diacylglycerol O-acyltransferase 1 (DGAT1, O75907); Phosphatidate phosphatase LPIN1 (LPIN1, Q14693)

## Metabolites
Coenzyme A; DG(16:1(9Z)/20:0/0:0); Dihydroxyacetone phosphate; Eicosanoyl-CoA; Glycerol 3-phosphate; Hydrogen Ion; LPA(16:1(9Z)/0:0); NAD; NADH; PA(16:1(9Z)/20:0); Palmitoleyl-CoA; Phosphate; TG(16:1(9Z)/20:0/20:0)[iso3]; Water

## Reactions and transport
1. NADH + Dihydroxyacetone phosphate + Hydrogen Ion => NAD + Glycerol 3-phosphate; catalysed by Glycerol-3-phosphate dehydrogenase [NAD(+)], cytoplasmic (GPD1)
2. Palmitoleyl-CoA + Glycerol 3-phosphate => Coenzyme A + LPA(16:1(9Z)/0:0); catalysed by Glycerol-3-phosphate acyltransferase 1, mitochondrial (GPAM)
3. Eicosanoyl-CoA + LPA(16:1(9Z)/0:0) => Coenzyme A + PA(16:1(9Z)/20:0); catalysed by 1-acyl-sn-glycerol-3-phosphate acyltransferase alpha (AGPAT1)
4. Water + PA(16:1(9Z)/20:0) => DG(16:1(9Z)/20:0/0:0) + Phosphate; catalysed by Phosphatidate phosphatase LPIN1 (LPIN1)
5. Eicosanoyl-CoA + DG(16:1(9Z)/20:0/0:0) => Coenzyme A + TG(16:1(9Z)/20:0/20:0)[iso3]; catalysed by Diacylglycerol O-acyltransferase 1 (DGAT1)

## Linked pathways
Glycolysis via Dihydroxyacetone phosphate

## References
PMID 18238778, PMID 21873652, PMID 16214399, PMID 8944226, PMID 24549054, PMID 7772607, PMID 14702039, PMID 17974005